Cardiolipin Biosynthesis CL(18:1(9Z)/14:0/18:1(9Z)/20:5(5Z,8Z,11Z,14Z,17Z)) (SMP0213909)

Organism: Homo sapiens
Category: Metabolite Pathway / Metabolic

Description:
Cardiolipin (CL) is an important component of the inner mitochondrial membrane where it constitutes about 20% of the total lipid composition. It is essential for the optimal function of numerous enzymes that are involved in mitochondrial energy metabolism (Wikipedia). Cardiolipin biosynthesis occurs mainly in the mitochondria, but there also exists an alternative synthesis route for CDP-diacylglycerol that takes place in the endoplasmic reticulum. This second route may supplement this pathway. All membrane-localized enzymes are coloured dark green in the image. First, dihydroxyacetone phosphate (or glycerone phosphate) from glycolysis is used by the cytosolic enzyme glycerol-3-phosphate dehydrogenase [NAD(+)] to synthesize sn-glycerol 3-phosphate. Second, the mitochondrial outer membrane enzyme glycerol-3-phosphate acyltransferase esterifies an acyl-group to the sn-1 position of sn-glycerol 3-phosphate to form 1-acyl-sn-glycerol 3-phosphate (lysophosphatidic acid or LPA). Third, the enzyme 1-acyl-sn-glycerol-3-phosphate acyltransferase converts LPA into phosphatidic acid (PA or 1,2-diacyl-sn-glycerol 3-phosphate) by esterifying an acyl-group to the sn-2 position of the glycerol backbone. PA is then transferred to the inner mitochondrial membrane to continue cardiolipin synthesis. Fourth, magnesium-dependent phosphatidate cytidylyltransferase catalyzes the conversion of PA into CDP-diacylglycerol. Fifth, CDP-diacylglycerol--glycerol-3-phosphate 3-phosphatidyltransferase synthesizes phosphatidylglycerophosphate (PGP). Sixth, phosphatidylglycerophosphatase and protein-tyrosine phosphatase dephosphorylates PGP to form phosphatidylglycerol (PG). Last, cardiolipin synthase catalyzes the synthesis of cardiolipin by transferring a phosphatidyl group from a second CDP-diacylglycerol to PG. It requires a divalent metal cation cofactor.

Proteins:
Glycerol-3-phosphate dehydrogenase [NAD(+)], cytoplasmic (GPD1, P21695); 1-Acyl-sn-glycerol-3-phosphate acyltransferase epsilon (AGPAT5, Q9NUQ2); Phosphatidate cytidylyltransferase 2 (CDS2, O95674); CDP-diacylglycerol--glycerol-3-phosphate 3-phosphatidyltransferase, mitochondrial (PGS1, Q32NB8); Phosphatidylglycerophosphatase and protein-tyrosine phosphatase 1 (PTPMT1, Q8WUK0); Cardiolipin synthase (CRLS1, Q9UJA2); Glycerol-3-phosphate acyltransferase

Genes in the diagram:
GPAM

Metabolites:
CDP-DG(18:1(9Z)/14:0); CDP-DG(18:1(9Z)/20:5(5Z,8Z,11Z,14Z,17Z)); Coenzyme A; Cytidine monophosphate; Cytidine triphosphate; Dihydroxyacetone phosphate; Glycerol 3-phosphate; Hydrogen Ion; LysoPA(18:1(9Z)/0:0); NAD; NADH; Oleoyl-CoA; PA(18:1(9Z)/14:0); PG(16:0/16:0); PGP(18:1(9Z)/14:0); Phosphate; Pyrophosphate; Tetradecanoyl-CoA ; Water

Reactions among these elements:
1. Dihydroxyacetone phosphate + NADH => Glycerol 3-phosphate + NAD; catalysed by Glycerol-3-phosphate dehydrogenase [NAD(+)], cytoplasmic (GPD1)
2. Oleoyl-CoA + Glycerol 3-phosphate => Coenzyme A + LysoPA(18:1(9Z)/0:0); catalysed by Glycerol-3-phosphate acyltransferase (GPAM), glycerol-3-phosphate acyltransferase

References:
PMID 16678169, PMID 21173190, PMID 22409430, PMID 16460752, PMID 24549054, PMID 7772607, PMID 14702039, PMID 17974005